Phenylalanine metabolism in an organism or community that the file does not name
Subsystem of 1496.3130.PATRIC.KEGGprot.bhi (csbl/cdifficile_diet_interactions), a genome-scale metabolic model of an organism or community that the file does not name. It holds 13 reactions and 35 genes.
The model file names no subsystems; reactions are grouped by the subsystem or pathway that their identifiers have in BiGG, VMH, KEGG or MetaCyc, so a group may be only a fragment of its pathway.
Identifiers like pdc:CDIF630_03250 are KEGG genes, often of other species, which seem to stand in for this genome's matching genes.

reaction | equation | compartment | EC | gene rule | PMID
rxn32711_c: Acetaldehyde Dehydrogenase (Acetylating) | Acetaldehyde + NAD + CoA <-> NADH + Acetyl-CoA + H+ | cytosol | 1.2.1.10 | pdc:CDIF630_03250 or cdc:CD196_1792 or cdf:CD630_03340 | -
rxn00598_c: Succinyl-CoA:acetyl-CoA C-acyltransferase | Acetyl-CoA + Succinyl-CoA <-> 3-Oxoadipyl-CoA + CoA | cytosol | 2.3.1.-, 2.3.1.16, 2.3.1.174 | - | -
rxn37809_c: 3-Hydroxyadipyl-Coa Dehydrogenase | (3S)-3-Hydroxyadipyl-CoA + NAD <-> 3-Oxoadipyl-CoA + NADH + H+ | cytosol | 1.1.1.157, 1.1.1.35 | cdf:CD630_10580 | -
rxn33688_c: Caffeoyl-CoA O-methyltransferase | Caffeoyl-CoA + S-Adenosyl-L-methionine <-> Feruloyl-CoA + S-Adenosyl-homocysteine + H+ | cytosol | 2.1.1.104 | bce:BC4378 | -
rxn38254_c: Phenylalanine Transaminase | L-Glutamate + Phenylpyruvate <-> 2-Oxoglutarate + L-Phenylalanine | cytosol | 2.6.1.1, 2.6.1.5, 2.6.1.57 | cdf:CD630_23820 or cdf:CD630_15490 or tep:TepRe1_2041 or cdf:CD630_01070 or mdv:C5Q96_00430 or pdc:CDIF630_03092 or phar:NCTC13077_00461 or cdf:CD630_13390 or cdf:CD630_22000 | -
rxn14316_c: L-phenylalanine:oxygen oxidoreductase (decarboxylating) | O2 + L-Phenylalanine -> H2O + CO2 + 2-Phenylacetamide | cytosol | 1.11.1.21, 1.11.1.7, 1.13.12.9 | - | -
rxn32389_c: 2-phenylacetamide amidohydrolase | 2-Phenylacetamide + H2O + H+ <-> NH3 + PACT | cytosol | 3.5.1.4 | fbt:D770_25305 or lagg:B0E33_10030 or vei:Veis_0353 | -
rxn30045_c: Phenylacetate-Coa Ligase | ATP + CoA + PACT -> Phenylacetyl-CoA + PPi + AMP + 2 H+ | cytosol | 6.2.1.30 | dalk:DSCA_28400 or dba:Dbac_1405 or dwd:DSCW_47150 | -
rxn01037_c: N-Benzoylglycine amidohydrolase | Hippurate + H2O <-> Glycine + Benzoate | cytosol | 3.5.1.32 | sht:KO02_09355 or ngg:RG540_CH38170 or bage:BADSM9389_38660 or neo:CYG48_17335 or cjj:CJJ81176_1004 or ear:CCG31310 or bapi:BBC0122_000750 or ngl:RG1141_CH37520 or roy:G3A56_12125 or cpau:EHF44_05290 or rjg:CCGE525_33350 | -
rxn01610_c: Phenylpropanoate:NAD+ delta2-oxidoreductase | NADH + H+ + (E)-Cinnamate <-> Phenylpropanoate + NAD | cytosol | 1.3.1.31 | twi:Thewi_0323 or tep:TepRe1_1798 | -
rxn04597_c: 3-phenylpropanoate,NADH:oxygen oxidoreductase (2,3-hydroxylating) | NADH + O2 + H+ + Phenylpropanoate -> cis-3-(3-carboxyethyl)-3,5-cyclohexadiene-1,2-diol + NAD | cytosol | 1.14.12.19 | mten:GWK48_09685 | -
rxn04598_c: trans-Cinnamate,NADH:oxygen oxidoreductase (2,3-hydroxylating) | NADH + O2 + H+ + (E)-Cinnamate -> cis-3-(3-Carboxyethenyl)-3,5-cyclohexadiene-1,2-diol + NAD | cytosol | 1.14.12.19 | mten:GWK48_09685 | -
rxn38314_c: Phenylpyruvate Dioxygenase | O2 + Phenylpyruvate -> 2-Hydroxyphenylacetate + CO2 | cytosol | 1.13.11.27 | eta:ETA_15010 | -